One subsystem of Caccovivens_sp930979925_corn_gapFilled_adapted (ParkinsonLab/Chicken_microbiome), a genome-scale metabolic model of an organism or community that the file does not name: 5 reactions.
The model file names no subsystems; reactions are grouped by the subsystem or pathway that their identifiers have in BiGG, VMH, KEGG or MetaCyc, so a group may be only a fragment of its pathway.

- N-Acetyl-D-glucosamine 6-phosphate <-> N-Acetyl-D-glucosamine1-phosphate in the cytosol. N-Acetyl-D-glucosamine 1-phosphate 1,6-phosphomutase (EC 5.4.2.3, 2.7.5.2), no gene assigned.
- UTP + N-Acetyl-D-glucosamine1-phosphate <-> PPi + UDP-N-acetylglucosamine in the cytosol. UTP:N-acetyl-alpha-D-glucosamine-1-phosphate uridylyltransferase (EC 2.7.7.23), no gene assigned.
- UDP-N-acetylglucosamine <-> UDP-N-acetyl-D-mannosamine in the cytosol. UDP-N-acetyl-D-glucosamine 2-epimerase (EC 5.1.3.14), no gene assigned. MetaNetX MNXR105024.
- UDP-N-acetylglucosamine + Phosphoenolpyruvate -> Phosphate + UDP-N-acetylglucosamine enolpyruvate in the cytosol. Phosphoenolpyruvate:UDP-N-acetyl-D-glucosamine 1-carboxyvinyl-transferase (EC 2.5.1.7), no gene assigned. KEGG R00660; MetaNetX MNXR105032.
- H+ + NADH + UDP-N-acetylglucosamine enolpyruvate -> NAD + UDP-MurNAc in the cytosol. UDP-N-acetylmuramate:NADP+ oxidoreductase (EC 1.3.1.98, 1.1.1.158), no gene assigned. MetaNetX MNXR108012.

Subsystem: Amino sugar and nucleotide sugar metabolism